One subsystem of Lactobacillus acidophilus CIRM-BIA 445 (Tjmoutinho/Lactobacillus), a genome-scale metabolic model of Lactobacillus acidophilus: 8 reactions and 10 genes.
The model file names no subsystems; reactions are grouped by the subsystem or pathway that their identifiers have in BiGG, VMH, KEGG or MetaCyc, so a group may be only a fragment of its pathway.

reaction | equation | compartment | EC | gene rule | PMID
Methylthioadenosine methylthioribohydrolase | H2O + 5-Methylthioadenosine <=> Adenine + 5-Methylthio-D-ribose | cytosol | 3.2.2.16, 3.2.2.9 | 1226678_._3_._peg_._620 and 1226678_._3_._peg_._620 | -
S-Adenosyl-L-homocysteine homocysteinylribohydrolase | H2O + S-Adenosyl-homocysteine <=> Adenine + S-Ribosylhomocysteine | cytosol | 3.2.2.9 | 1226678_._3_._peg_._620 and 1226678_._3_._peg_._620 | -
3-Mercaptolactate:NAD+ oxidoreductase | NAD + 3-Mercaptolactate <=> NADH + H+ + Mercaptopyruvate | cytosol | 1.1.1.27 | 1226678_._3_._peg_._1303 or 1226678_._3_._peg_._692 or 1226678_._3_._peg_._89 | -
Succinyl-CoA:L-homoserine O-succinyltransferase | Succinyl-CoA + L-Homoserine => CoA + O-Succinyl-L-homoserine | cytosol | 2.3.1.46 | 1226678_._3_._peg_._1042 | -
S-Adenosyl-L-methionine:L-homocysteine S-methyltransferase | S-Adenosyl-L-methionine + Homocysteine => S-Adenosyl-homocysteine + L-Methionine + H+ | cytosol | 2.1.1.10 | 1226678_._3_._peg_._782 | -
ATP:L-methionine S-adenosyltransferase | H2O + ATP + L-Methionine => Phosphate + PPi + S-Adenosyl-L-methionine + H+ | cytosol | 2.5.1.6 | 1226678_._3_._peg_._1403 | -
O3-acetyl-L-serine:hydrogen-sulfide 2-amino-2-carboxyethyltransferase | H2S + O-Acetyl-L-serine => Acetate + L-Cysteine | cytosol | 2.5.1.47, 2.5.1.65 | 1226678_._3_._peg_._1043 | -
L-Cysteine hydrogen-sulfide-lyase (deaminating; pyruvate-forming) | H2O + L-Cysteine => NH3 + Pyruvate + H+ + H2S | cytosol | 4.1.99.1, 4.4.1.1, 4.4.1.28 | 1226678_._3_._peg_._901 or 1226678_._3_._peg_._902 | -

Subsystem: Cysteine and methionine metabolism